1535.0 (lanl/friendlyNets): genome-scale metabolic model of [Clostridium] leptum
File 1535.0.xml in the GitHub repository lanl/friendlyNets.

The model has 960 reactions, 924 metabolites and 648 genes. Metabolites by compartment: cytosol 861, extracellular space 63.
The model file names no subsystems; reactions are grouped by the subsystem or pathway that their identifiers have in BiGG, VMH, KEGG or MetaCyc, so a group may be only a fragment of its pathway.

Subsystems (reactions, genes):
- Reactions with no subsystem: 250, 198
- Transport: 73, 75
- Exchange and demand reactions: 66, 0
- Purine metabolism: 56, 38
- Pyrimidine metabolism: 53, 29
- Fatty acid biosynthesis: 24, 13
- Arginine and proline metabolism: 18, 21
- Pentose phosphate pathway: 18, 28
- Phenylalanine, tyrosine and tryptophan biosynthesis: 18, 17
- Glycolysis / Gluconeogenesis: 16, 24
- Porphyrin and chlorophyll metabolism: 16, 4
- Cysteine and methionine metabolism: 15, 16
- Glycine, serine and threonine metabolism: 15, 22
- Galactose metabolism: 15, 16
- Fructose and mannose metabolism: 14, 19
- Nicotinate and nicotinamide metabolism: 14, 11
- Alanine, aspartate and glutamate metabolism: 13, 17
- Valine, leucine and isoleucine biosynthesis: 12, 11
- Pentose and glucuronate interconversions: 11, 17
- Terpenoid backbone biosynthesis: 11, 6
- Amino sugar and nucleotide sugar metabolism: 11, 10
- Ubiquinone and other terpenoid-quinone biosynthesis: 11, 3
- Lysine biosynthesis: 10, 10
- Folate biosynthesis: 9, 6
- Histidine metabolism: 9, 10
- One carbon pool by folate: 9, 6
- Starch and sucrose metabolism: 9, 9
- biotin biosynthesis I: 9, 3
- Pantothenate and CoA biosynthesis: 8, 6
- Peptidoglycan biosynthesis: 7, 6
- Citrate cycle (TCA cycle): 7, 10
- Propanoate metabolism: 7, 18
- Vitamin B6 metabolism: 7, 6
- Streptomycin biosynthesis: 6, 15
- Biotin metabolism: 6, 1
- Methane metabolism: 5, 6
- Glycerophospholipid metabolism: 5, 2
- molybdenum cofactor biosynthesis: 5, 6
- Glycerolipid metabolism: 4, 10
- Valine, leucine and isoleucine degradation: 4, 2
- Pyruvate metabolism: 4, 8
- Nitrogen metabolism: 3, 3
- Phenylalanine metabolism: 3, 10
- Lipopolysaccharide biosynthesis: 3, 5
- Carbon fixation in photosynthetic organisms: 3, 6
- Glyoxylate and dicarboxylate metabolism: 3, 7
- superpathway of chorismate metabolism: 3, 1
- D-Glutamine and D-glutamate metabolism: 3, 3
- Sulfur metabolism: 3, 3
- ubiquinol-8 biosynthesis (eukaryotic): 3, 0
- superpathway of branched chain amino acid biosynthesis: 3, 0
- glycine biosynthesis II: 3, 0
- L-methionine biosynthesis I: 3, 0
- Lysine degradation: 2, 1
- Riboflavin metabolism: 2, 1
- Lipoic acid metabolism: 2, 1
- Butanoate metabolism: 2, 5
- D-Alanine metabolism: 2, 2
- Thiamine metabolism: 2, 2
- long-chain fatty acid activation: 2, 2
- S-adenosyl-L-methionine cycle I: 1, 1
- D-arabinose degradation II: 1, 1
- Taurine and hypotaurine metabolism: 1, 1
- Steroid hormone biosynthesis: 1, 1
- L-lysine biosynthesis I: 1, 3
- Phosphonate and phosphinate metabolism: 1, 1
- rubber biosynthesis: 1, 1
- glycerol degradation V: 1, 2
- Glutathione metabolism: 1, 2
- acetoin degradation: 1, 2
- ophiobolin F biosynthesis: 1, 1
- aerobic respiration I (cytochrome c): 1, 1
- Carbon fixation pathways in prokaryotes: 1, 1
- Caprolactam degradation: 1, 1
- 9-decynoate biosynthesis: 1, 3
- sedoheptulose bisphosphate bypass: 1, 2
- pyruvate fermentation to acetate and lactate I: 1, 1
- methylerythritol phosphate pathway I: 1, 1
- superpathway of fucose and rhamnose degradation: 1, 2
- glycogen degradation I: 1, 2
- Tryptophan metabolism: 1, 0
- L-lysine degradation VII: 1, 0
- poly(ribitol phosphate) wall teichoic acid biosynthesis I (B. subtilis): 1, 0
- enterobacterial common antigen biosynthesis: 1, 0
- pyridoxal 5'-phosphate biosynthesis II: 1, 0
- L-histidine degradation V: 1, 0
- mixed acid fermentation: 1, 0
- superpathway of bacteriochlorophyll a biosynthesis: 1, 0
- L-cysteine degradation II: 1, 0
- ATP biosynthesis: 1, 0

Biomass reaction biomass: 0.00719528 Siroheme + 0.00719528 Mn2+ + 0.00309563 Stearoyllipoteichoic acid (n=24), linked, unsubstituted + 0.00309563 Stearoyllipoteichoic acid (n=24), linked, glucose substituted + 0.0251172 phosphatidylethanolamine dioctadecanoyl + 0.00719528 Heme + 0.0251172 Stearoylcardiolipin (B. subtilis) + 0.00309563 Stearoyllipoteichoic acid (n=24), linked, N-acetyl-D-glucosamine + 0.00309563 tcam + 0.00719528 Ca2+ + 0.00309563 Stearoyllipoteichoic acid (n=24), linked, D-alanine substituted + 0.00719528 Cl- + 0.0116907 dGTP + 0.00719528 S-Adenosyl-L-methionine + 0.409331 Glycine + 0.176189 L-Phenylalanine + RNA transcription + Protein biosynthesis + 0.161028 L-Proline + 0.00719528 Calomide + 0.00719528 Tetrahydrofolate + 0.00719528 FAD + 0.0544956 L-Tryptophan + 0.0151845 TTP + 0.0424026 GTP + 0.00309563 glycerol teichoic acid (n=45), linked, unsubstituted + 0.11104 L-Tyrosine + 0.0251172 Phosphatidylglycerol dioctadecanoyl + 0.186842 L-Threonine + 0.267561 L-Alanine + 0.00719528 Sulfate + 0.0261242 CTP + 0.261005 L-Glutamine + 41.2914 ATP + 0.00719528 NADP + 0.056954 L-Cysteine + 0.00719528 Fe2+ + 0.00719528 BIOT + 0.193398 L-Arginine + 0.00719528 Putrescine + 0.34746 L-Leucine + 0.00719528 UDP-N-acetylglucosamine + 0.00719528 CoA + 0.00719528 ACP + 0.00719528 Spermidine + 0.148326 L-Aspartate + 0.00719528 TPP + 0.00309563 glycerol teichoic acid (n=45), linked, D-ala substituted + 0.00719528 Mg + 0.00309563 Bactoprenyl diphosphate + 0.00719528 NAD + DNA replication + 0.261005 L-Glutamate + 0.00309563 Peptidoglycan polymer (n subunits) + 0.0151845 dATP + 0.00719528 FMN + 0.00719528 K+ + 0.216753 L-Serine + 0.00719528 GSH + 0.00719528 Zn2+ + 0.00719528 Menaquinone 8 + 0.307716 L-Valine + 0.148326 L-Asparagine + 41.257 H+ + 0.0819482 L-Histidine + 0.113498 L-Methionine + 0.0116907 dCTP + 0.00719528 Riboflavin + 0.270429 L-Isoleucine + 0.0282247 UTP + 0.00719528 5-Methyltetrahydrofolate + 0.00719528 fe3 + 0.323695 L-Lysine + 0.00719528 10-Formyltetrahydrofolate + 0.00309563 glycerol teichoic acid (n=45), linked, glucose substituted + 0.00719528 Ubiquinone-8 + 0.00719528 Co2+ + 0.00719528 Cu2+ + 0.00719528 Pyridoxal phosphate + 0.00719528 2-Demethylmenaquinone 8 => 0.00719528 Dimethylbenzimidazole + Biomass + 0.00719528 Cobinamide + 41.2498 Phosphate + 0.00719528 apo-ACP + 41.257 ADP + 0.0123825 Peptidoglycan polymer (n-1 subunits) + 45.354 H2O + 0.184897 PPi